AGORA2 Streptococcus mutans B: NAD metabolism
Organism: Streptococcus mutans B
14 reactions and 16 genes.

1. NAD Kinase (NADK), EC 2.7.1.23
   ATP + Nicotinamide adenine dinucleotide => ADP + proton + Nicotinamide adenine dinucleotide phosphate  (cytosol)
   Genes: SMU95_RS09315

2. NAD kinase (dTTP) (NADK2), EC 2.7.1.23
   dTTP + Nicotinamide adenine dinucleotide => dTDP + proton + Nicotinamide adenine dinucleotide phosphate  (cytosol)
   Genes: SMU95_RS09315

3. nicotinamide-nucleotide adenylyltransferase (NMNAT), EC 2.7.7.1, 2.7.7.18
   ATP + proton + NMN => Nicotinamide adenine dinucleotide + Diphosphate  (cytosol)
   Genes: SMU95_RS09185

4. NMN phosphatase (NMNPH), EC 3.1.3.2
   ADP + proton + NMN => ATP + N-Ribosylnicotinamide  (cytosol)
   Genes: SMU95_RS02475

5. Purine-Nucleoside Phosphorylase (PNP), EC 2.4.2.-, 2.4.2.1
   hydrogenphosphate + N-Ribosylnicotinamide <=> proton + Nicotinamide + alpha-D-Ribose 1-phosphate  (cytosol)
   Genes: (SMU95_RS04855 or SMU95_RS04865) or SMU95_RS04855 or (WP_002264102.1 or WP_002265569.1 or WP_002268687.1)

6. nicotinamidase (NNAM), EC 3.5.1.19
   Water + Nicotinamide => Nicotinate + Ammonium  (cytosol)
   Genes: SMU95_RS06025

7. NAPRTase (NAPRT), EC 2.4.2.11
   proton + Nicotinate + 5-Phospho-alpha-D-ribose 1-diphosphate => Nicotinate D-ribonucleotide + Diphosphate  (cytosol)
   Genes: WP_002271803.1 or SMU95_RS02890

8. Nicotinate-Nucleotide Adenylyltransferase (NNATr), EC 2.7.7.1, 2.7.7.18
   ATP + proton + Nicotinate D-ribonucleotide => Deamino-NAD+ + Diphosphate  (cytosol)
   Genes: 857110.3.33_4.peg

9. NAD synthase (nh3) (NADS1), EC 6.3.1.5, 6.3.5.1
   ATP + Deamino-NAD+ + Ammonium => AMP + proton + Nicotinamide adenine dinucleotide + Diphosphate  (cytosol)
   Genes: 857110.3.1317.peg

10. NAD Synthase (Glutamine-Hydrolysing) (NADS2), EC 6.3.5.1
   ATP + Deamino-NAD+ + L-glutamine + Water => AMP + L-glutamate + proton + Nicotinamide adenine dinucleotide + Diphosphate  (cytosol)
   Genes: WP_002277788.1

11. Nicotinate-nucleotide dimethylbenzimidazole phosphoribosyltransferase (NNDMBRT), EC 2.4.2.21
   5,6-Dimethylbenzimidazole + Nicotinate D-ribonucleotide => N1-(5-Phospho-alpha-D-ribosyl)-5,6-dimethylbenzimidazole + proton + Nicotinate  (cytosol)

12. nucleotide phosphatase (NP1_r), EC 2.4.2.1
   proton + Nicotinate + alpha-D-Ribose 1-phosphate <=> Nicotinate D-ribonucleoside + hydrogenphosphate  (cytosol)
   Genes: (SMU95_RS04865 or SMU95_RS04855) or (WP_002264102.1 or WP_002268687.1 or WP_002265569.1)

13. Nicotinate D-Ribonucleotide Phosphohydrolase (NT5C), EC 3.1.3.-, 3.1.3.5
   Water + Nicotinate D-ribonucleotide => Nicotinate D-ribonucleoside + hydrogenphosphate  (cytosol)
   Genes: SMU95_RS08635

14. NADH peroxidase (NPR)
   Hydrogen peroxide + proton + Nicotinamide adenine dinucleotide - reduced => 2 Water + Nicotinamide adenine dinucleotide  (cytosol)
   Genes: SMU95_RS02350 or SMU95_RS02350

Genes: SMU95_RS09315, 857110.3.1317.peg, WP_002277788.1, WP_002271803.1, SMU95_RS02890, SMU95_RS09185, SMU95_RS02475, SMU95_RS06025, 857110.3.33_4.peg, SMU95_RS04865, SMU95_RS04855, WP_002264102.1, WP_002268687.1, WP_002265569.1, SMU95_RS02350, SMU95_RS08635